Pentose phosphate pathway in Salmonella enterica subsp enterica serovar Typhi str ST0208
Subsystem of AGORA2 Salmonella enterica subsp enterica serovar Typhi str ST0208, a genome-scale metabolic model of Salmonella enterica subsp enterica serovar Typhi str ST0208, version 2.01. It holds 29 reactions and 42 genes.

- ATP + 2-deoxy-D-ribose => 2-deoxy-D-ribose 5-phosphate(2-) + ADP + H+ in the cytosol. Deoxyribokinase (EC 2.7.1.15), encoded by WP_001520529.1 or Y3W_RS0108910 or Y3W_RS0107930 or WP_000350272.1 or WP_000844732.1. Rhea 30874; KEGG R02750; MetaNetX MNXR97781.
- 2-deoxy-D-ribose 5-phosphate(2-) => Acetaldehyde + Glyceraldehyde 3-phosphate in the cytosol. Deoxyribose-Phosphate Aldolase (EC 4.1.2.4), no gene assigned. Rhea 12824; KEGG R01066; MetaNetX MNXR97787.
- Glyceraldehyde 3-phosphate + Sedoheptulose 7-phosphate <=> D-Erythrose 4-phosphate + D-Fructose 6-phosphate in the cytosol. Transaldolase (EC 2.2.1.2), encoded by 1176487.3.2290_41.peg or 1176487.3.620_41.peg. KEGG R01827; MetaNetX MNXR104715.
- Sedoheptulose 1,7-bisphosphate <=> Dihydroxyacetone phosphate + D-Erythrose 4-phosphate in the cytosol. Sedoheptulose 1,7-bisphosphate D-glyceraldehyde-3-phosphate-lyase (EC 4.1.2.13), encoded by Y3W_RS0115390 or Y3W_RS0100405. MetaNetX MNXR2186.
- D-Erythrose 4-phosphate + D-xylulose 5-phosphate(2-) <=> D-Fructose 6-phosphate + Glyceraldehyde 3-phosphate in the cytosol. Transketolase (EC 2.2.1.1), encoded by 1176487.3.3903_43.peg or 1176487.3.3904_44.peg or 1176487.3.4157_42.peg or 1176487.3.621_42.peg. KEGG R01830; MetaNetX MNXR104869.
- H+ + Thiamine diphosphate + D-xylulose 5-phosphate(2-) <=> alpha,beta-Dihydroxyethyl-ThDP + Glyceraldehyde 3-phosphate in the cytosol. D-xylulose-5-phosphate:thiamin diphosphate glycolaldehydetransferase, encoded by WP_000006791.1.
- alpha-D-Ribose 5-phosphate + D-xylulose 5-phosphate(2-) <=> Glyceraldehyde 3-phosphate + Sedoheptulose 7-phosphate in the cytosol. Transketolase (EC 2.2.1.1), encoded by 1176487.3.3903_43.peg or 1176487.3.3904_44.peg or 1176487.3.4157_42.peg or 1176487.3.621_42.peg. MetaNetX MNXR104868.
- ATP + Sedoheptulose 7-phosphate => ADP + H+ + Sedoheptulose 1,7-bisphosphate in the cytosol. ATPSedoheptulose 7-phosphate 1-phosphotransferase (EC 2.7.1.11), encoded by Y3W_RS0101900. MetaNetX MNXR4174.
- 2-Deoxy-D-ribose 1-phosphate <=> 2-deoxy-D-ribose 5-phosphate(2-) in the cytosol. 2-Deoxy-D-Ribose 1-Phosphate 1, 5-Phosphomutase Ec:5.4.2.7, encoded by (Y3W_RS0111555 or WP_000816454.1) or Y3W_RS0123975. MetaNetX MNXR4396.
- D-Glucose 6-phosphate + NADP+ => 6-phospho-D-glucono-1,5-lactone + H+ + NADPH in the cytosol. glucose 6-phosphate dehydrogenase, encoded by Y3W_RS0116320 or WP_000301712.1.
- 6-phospho-D-glucono-1,5-lactone + H2O => 6-Phospho-D-gluconate + H+ in the cytosol. 6-Phosphogluconolactonase (EC 3.1.1.31), encoded by 1176487.3.4035_32.peg. Rhea 12559; KEGG R02035; MetaNetX MNXR102539.
- 6-Phospho-D-gluconate => 2-Dehydro-3-deoxy-D-gluconate 6-phosphate + H2O in the cytosol. 6-phosphogluconate dehydratase (EC 4.2.1.12), encoded by 1176487.3.3279_2.peg. MetaNetX MNXR1874.
- 2-Dehydro-3-deoxy-D-gluconate 6-phosphate => Glyceraldehyde 3-phosphate + Pyruvate in the cytosol. 2-dehydro-3-deoxy-phosphogluconate aldolase (EC 4.1.2.14), no gene assigned.
- 6-Phospho-D-gluconate + NADP+ => CO2 + NADPH + D-ribulose 5-phosphate(2-) in the cytosol. Phosphogluconate Dehydrogenase (EC 1.1.1.351, 1.1.1.44), encoded by 1176487.3.959_18.peg. Rhea 10119; KEGG R01528; MetaNetX MNXR100389.
- D-ribulose 5-phosphate(2-) <=> D-xylulose 5-phosphate(2-) in the cytosol. Ribulose 5-Phosphate 3-Epimerase (EC 5.1.3.1), encoded by (Y3W_RS0122565 or WP_001088043.1 or Y3W_RS0101990 or WP_000816285.1) or (WP_001681947.1 or Y3W_RS0104730). KEGG R01529; MetaNetX MNXR104083.
- alpha-D-Ribose 5-phosphate <=> D-ribulose 5-phosphate(2-) in the cytosol. Ribose-5-Phosphate Isomerase (EC 5.3.1.6), no gene assigned. MetaNetX MNXR104084.
- D-glucose [periplasm] + H2O [periplasm] + Ubiquinone-8 [cytosol] => D-gluconate [periplasm] + H+ [periplasm] + Ubiquinol-8 [cytosol]. Glucose dehydrogenase (ubiquinone-8 as acceptor), periplasmatic, no gene assigned.
- beta D-glucose + Menaquinone 8 <=> Gluconolactone + Menaquinol 8 in the cytosol. beta-D-Glucose:quinone 1-oxoreductase (menaquinone), encoded by 1176487.3.3646_17.peg.
- Gluconolactone + H2O <=> D-gluconate + H+ in the cytosol. D-Glucono-1,5-lactone lactonohydrolase (EC 3.1.1.17), encoded by WP_000210976.1. MetaNetX MNXR5689.
- D-gluconate => 2-Dehydro-3-deoxy-D-gluconate + H2O in the cytosol. Gluconate dehydratase (EC 4.2.1.39), encoded by Y3W_RS0108445 or WP_001273719.1. MetaNetX MNXR7637.
- ATP + D-gluconate => 6-Phospho-D-gluconate + ADP + H+ in the cytosol. gluconokinase (EC 2.7.1.12), encoded by (WP_000108342.1 or Y3W_RS0111995) or (Y3W_RS0111995 or WP_000108342.1). Rhea 19436; KEGG R01737; MetaNetX MNXR100390.
- beta D-glucose + Ubiquinone-8 => Gluconolactone + Ubiquinol-8 in the cytosol. beta-D-Glucose:quinone 1-oxoreductase (ubiquinone), irreversible, encoded by 1176487.3.3646_17.peg.
- Sedoheptulose + ATP <=> Sedoheptulose 1-phosphate + ADP + H+ in the cytosol. ATP:Sedoheptulose 1-Phosphotransferase (EC 2.7.1.3), encoded by Y3W_RS0119955. KEGG R03819.
- alpha-D-Ribose 1-phosphate <=> alpha-D-Ribose 5-phosphate in the cytosol. Phosphopentomutase (EC 5.4.2.-, 5.4.2.2, 5.4.2.7), encoded by (WP_000816454.1 or Y3W_RS0111555) or Y3W_RS0123975. MetaNetX MNXR103115.
- ATP + alpha-D-Ribose 5-phosphate <=> AMP + H+ + 5-Phospho-alpha-D-ribose 1-diphosphate in the cytosol. Phosphoribosylpyrophosphate Synthetase (EC 2.7.6.1), encoded by (Y3W_RS0109385 or WP_001518537.1) or WP_000226841.1. MetaNetX MNXR103215.
- ATP + D-ribose => ADP + H+ + alpha-D-Ribose 5-phosphate in the cytosol. Ribokinase (EC 2.7.1.15), encoded by WP_001520529.1 or Y3W_RS0107930 or WP_000350272.1 or WP_000844732.1 or Y3W_RS0108910. MetaNetX MNXR103431.
- ATP + D-ribulose => ADP + H+ + D-ribulose 5-phosphate(2-) in the cytosol. D-Ribulokinase (EC 2.7.1.47), encoded by WP_000951805.1 or Y3W_RS0103665.
- ATP + L-Ribulose => ADP + H+ + L-Ribulose 5-phosphate in the cytosol. L-ribulokinase (L-ribulose) (EC 2.7.1.16), encoded by WP_000951805.1 or Y3W_RS0103665. MetaNetX MNXR5448.
- ATP + D-xylulose => ADP + H+ + D-xylulose 5-phosphate(2-) in the cytosol. Xylulokinase (EC 2.7.1.17), encoded by Y3W_RS0109265. KEGG R01639; MetaNetX MNXR105255.